Path2Models BMID000000141729: Retinol metabolism
Organism: Lactobacillus sanfranciscensis (strain TMW 1.1304)
2 reactions and 1 gene.
The model assigns no subsystems; reactions are grouped by the KEGG pathway of their KEGG reaction, so a group may be only a fragment of its pathway. Arrows are two-way because the pipeline did not curate directions.

reaction | equation | compartment | EC | gene rule | PMID
retinol:NAD+ oxidoreductase | H(+) + NADH(2-) + retinal ⇌ all-trans-retinol + NAD(+) | intracellular | 1.1.1.1, 1.1.1.105 | LSA_12190 | -
retinol: NADP+ oxidoreductase | H(+) + retinal + NADPH ⇌ all-trans-retinol + NADP(+) | intracellular | 1.1.1.-, 1.1.1.105, 1.1.1.300 | LSA_12190 | -